One subsystem of Path2Models BMID000000140516, a genome-scale metabolic model of Cellvibrio gilvus (strain ATCC 13127 / NRRL B-14078): 1 reaction and 1 gene.
The model assigns no subsystems; reactions are grouped by the KEGG pathway of their KEGG reaction, so a group may be only a fragment of its pathway. Arrows are two-way because the pipeline did not curate directions.

1. (1S,2R)-1-C-(indol-3-yl)glycerol 3-phosphate D-glyceraldehyde-3-phosphate-lyase, EC 4.1.2.8, 4.2.1.20
   indole + D-glyceraldehyde 3-phosphate <=> (1S,2R)-1-C-(indol-3-yl)glycerol 3-phosphate(2-)  (intracellular)
   Genes: Celgi_1819
   KEGG R02340

Subsystem: Benzoxazinoid biosynthesis